Pathway: 2-Oxocarboxylic acid metabolism - Sphaerospermopsis torques-reginae
KEGG pathway stoq01210
Organism: Sphaerospermopsis torques-reginae (Prokaryotes > Bacteria > Cyanobacteriota > Sphaerospermopsis)
Derived from the reference map by orthology, which does not show that the pathway is active here.
Only part of this genome's gene assignments is listed here.
Class: Pathway map

Citrate cycle, first carbon oxidation, oxaloacetate => 2-oxoglutarate (module M00010, complete in this genome):
1. Oxaloacetate + Acetyl-CoA => Citrate. Citrate + CoA <=> Acetyl-CoA + H2O + Oxaloacetate (R00351, EC 2.3.3.1). Catalysed by citrate synthase: K2F26_01860.
2. Citrate => Isocitrate. Citrate <=> cis-Aconitate + H2O (R01325, EC 4.2.1.3). Catalysed by aconitate hydratase 2 / 2-methylisocitrate dehydratase: acnB (K2F26_00475). Then: Isocitrate <=> cis-Aconitate + H2O (R01900, EC 4.2.1.3). Catalysed by aconitate hydratase 2 / 2-methylisocitrate dehydratase: acnB. Alternatively: Citrate <=> Isocitrate (R01324, EC 4.2.1.3). Catalysed by aconitate hydratase 2 / 2-methylisocitrate dehydratase: acnB.
3. Isocitrate => 2-Oxoglutarate. Isocitrate + NADP+ <=> Oxalosuccinate + NADPH + H+ (R01899, EC 1.1.1.42). Catalysed by isocitrate dehydrogenase: K2F26_04410. Then: Oxalosuccinate <=> 2-Oxoglutarate + CO2 (R00268, EC 1.1.1.42). Catalysed by isocitrate dehydrogenase: K2F26_04410. Alternatively: Isocitrate + NADP+ <=> 2-Oxoglutarate + CO2 + NADPH + H+ (R00267, EC 1.1.1.42). Catalysed by isocitrate dehydrogenase: K2F26_04410.

Ornithine biosynthesis, glutamate => ornithine (module M00028, complete in this genome):
1. L-Glutamate => N-Acetyl-L-glutamate. Acetyl-CoA + L-Glutamate <=> CoA + N-Acetyl-L-glutamate (R00259, EC 2.3.1.1). Catalysed by glutamate N-acetyltransferase / amino-acid N-acetyltransferase: argJ (K2F26_19245).
2. N-Acetyl-L-glutamate => N-Acetyl-L-glutamate 5-phosphate. ATP + N-Acetyl-L-glutamate <=> ADP + N-Acetyl-L-glutamate 5-phosphate (R02649, EC 2.7.2.8). Catalysed by acetylglutamate kinase: argB (K2F26_22050).
3. N-Acetyl-L-glutamate 5-phosphate => N-Acetyl-L-glutamate 5-semialdehyde. N-Acetyl-L-glutamate 5-semialdehyde + Orthophosphate + NADP+ <=> N-Acetyl-L-glutamate 5-phosphate + NADPH + H+ (R03443, EC 1.2.1.38). Catalysed by N-acetyl-gamma-glutamyl-phosphate reductase: argC (K2F26_18495).
4. N-Acetyl-L-glutamate 5-semialdehyde => N-Acetylornithine. N-Acetylornithine + 2-Oxoglutarate <=> N-Acetyl-L-glutamate 5-semialdehyde + L-Glutamate (R02283, EC 2.6.1.11). Catalysed by acetylornithine/N-succinyldiaminopimelate aminotransferase: K2F26_02430.
5. N-Acetylornithine => L-Ornithine. N-Acetylornithine + L-Glutamate <=> L-Ornithine + N-Acetyl-L-glutamate (R02282, EC 2.3.1.35). Catalysed by glutamate N-acetyltransferase / amino-acid N-acetyltransferase: argJ.

Leucine biosynthesis, 2-oxoisovalerate => 2-oxoisocaproate (module M00432, complete in this genome):
1. 3-Methyl-2-oxobutanoic acid + Acetyl-CoA => alpha-Isopropylmalate. alpha-Isopropylmalate + CoA <=> Acetyl-CoA + 3-Methyl-2-oxobutanoic acid + H2O (R01213, EC 2.3.3.13). Catalysed by 2-isopropylmalate synthase: K2F26_05815, cimA (K2F26_15390).
2. alpha-Isopropylmalate => (2R,3S)-3-Isopropylmalate. alpha-Isopropylmalate <=> 2-Isopropylmaleate + H2O (R03968, EC 4.2.1.33). Catalysed by 3-isopropylmalate/(R)-2-methylmalate dehydratase large subunit: leuC (K2F26_17375); 3-isopropylmalate/(R)-2-methylmalate dehydratase small subunit: leuD (K2F26_17370). Then: (2R,3S)-3-Isopropylmalate <=> 2-Isopropylmaleate + H2O (R04001, EC 4.2.1.33). Catalysed by 3-isopropylmalate/(R)-2-methylmalate dehydratase large subunit: leuC; 3-isopropylmalate/(R)-2-methylmalate dehydratase small subunit: leuD.
3. (2R,3S)-3-Isopropylmalate => 4-Methyl-2-oxopentanoate. (2R,3S)-3-Isopropylmalate + NAD+ <=> (2S)-2-Isopropyl-3-oxosuccinate + NADH + H+ (R04426, EC 1.1.1.85). Catalysed by 3-isopropylmalate dehydrogenase: leuB (K2F26_21590). Then: 4-Methyl-2-oxopentanoate + CO2 <=> (2S)-2-Isopropyl-3-oxosuccinate (R01652). Non-enzymatic.

Pyruvate oxidation, pyruvate => acetyl-CoA (module M00307, complete in this genome):
1. Pyruvate + Thiamin diphosphate => 2-(alpha-Hydroxyethyl)thiamine diphosphate. Pyruvate + Thiamin diphosphate <=> 2-(alpha-Hydroxyethyl)thiamine diphosphate + CO2 (R00014, EC 1.2.4.1, 2.2.1.6). Catalysed by pyruvate dehydrogenase E1 component subunit alpha: pdhA (K2F26_09915); pyruvate dehydrogenase E1 component subunit beta: K2F26_15880; acetolactate synthase I/II/III large subunit: K2F26_12370, ilvB (K2F26_17030); acetolactate synthase I/III small subunit: ilvN (K2F26_16525).
2. 2-(alpha-Hydroxyethyl)thiamine diphosphate + Enzyme N6-(lipoyl)lysine <=> [Dihydrolipoyllysine-residue acetyltransferase] S-acetyldihydrolipoyllysine + Thiamin diphosphate (R03270, EC 1.2.4.1). Catalysed by pyruvate dehydrogenase E1 component subunit alpha: pdhA; pyruvate dehydrogenase E1 component subunit beta: K2F26_15880.
3. [Dihydrolipoyllysine-residue acetyltransferase] S-acetyldihydrolipoyllysine => Acetyl-CoA + Enzyme N6-(dihydrolipoyl)lysine. Acetyl-CoA + Enzyme N6-(dihydrolipoyl)lysine <=> CoA + [Dihydrolipoyllysine-residue acetyltransferase] S-acetyldihydrolipoyllysine (R02569, EC 2.3.1.12). Catalysed by pyruvate dehydrogenase E2 component (dihydrolipoyllysine-residue acetyltransferase): K2F26_15570.
  Alternative to steps 1-3: Pyruvate => Acetyl-CoA. Pyruvate + CoA + NAD+ <=> Acetyl-CoA + CO2 + NADH + H+ (R00209, EC 1.2.1.104). Catalysed by pyruvate dehydrogenase E1 component subunit alpha: pdhA; pyruvate dehydrogenase E1 component subunit beta: K2F26_15880; dihydrolipoyl dehydrogenase: lpdA (K2F26_18080); pyruvate dehydrogenase E2 component (dihydrolipoyllysine-residue acetyltransferase): K2F26_15570. Alternatively: 2 Reduced ferredoxin + Acetyl-CoA + CO2 + 2 H+ <=> 2 Oxidized ferredoxin + Pyruvate + CoA (R01196, EC 1.2.7.1). Catalysed by pyruvate-ferredoxin/flavodoxin oxidoreductase: nifJ (K2F26_12075), nifJ (K2F26_13325). Alternatively: Pyruvate + CoA + Oxidized flavodoxin <=> Acetyl-CoA + CO2 + Reduced flavodoxin (R10866, EC 1.2.8.1). Catalysed by pyruvate-ferredoxin/flavodoxin oxidoreductase: nifJ.
4. Enzyme N6-(dihydrolipoyl)lysine => Enzyme N6-(lipoyl)lysine. Enzyme N6-(dihydrolipoyl)lysine + NAD+ <=> Enzyme N6-(lipoyl)lysine + NADH + H+ (R07618, EC 1.8.1.4). Catalysed by dihydrolipoyl dehydrogenase: lpdA.

Valine/isoleucine biosynthesis, pyruvate => valine / 2-oxobutanoate => isoleucine (module M00019, partly present):
1. Pyruvate => (S)-2-Acetolactate. (S)-2-Acetolactate + CO2 <=> 2 Pyruvate (R00226, EC 2.2.1.6). Catalysed by acetolactate synthase I/II/III large subunit: K2F26_12370, ilvB; acetolactate synthase I/III small subunit: ilvN.
2. (S)-2-Acetolactate <=> 3-Hydroxy-3-methyl-2-oxobutanoic acid (R05071, EC 1.1.1.86). Catalysed by ketol-acid reductoisomerase: ilvC (K2F26_23855).
3. 3-Hydroxy-3-methyl-2-oxobutanoic acid => (R)-2,3-Dihydroxy-3-methylbutanoate. (R)-2,3-Dihydroxy-3-methylbutanoate + NADP+ <=> 3-Hydroxy-3-methyl-2-oxobutanoic acid + NADPH + H+ (R04440, EC 1.1.1.86). Catalysed by ketol-acid reductoisomerase: ilvC.
  Alternative to steps 2-3: (S)-2-Acetolactate => (R)-2,3-Dihydroxy-3-methylbutanoate. (R)-2,3-Dihydroxy-3-methylbutanoate + NADP+ <=> (S)-2-Acetolactate + NADPH + H+ (R04439, EC 1.1.1.86). Catalysed by ketol-acid reductoisomerase: ilvC.
4. (R)-2,3-Dihydroxy-3-methylbutanoate => 3-Methyl-2-oxobutanoic acid. (R)-2,3-Dihydroxy-3-methylbutanoate <=> 3-Methyl-2-oxobutanoic acid + H2O (R04441, EC 4.2.1.9). Catalysed by dihydroxy-acid dehydratase: ilvD (K2F26_14590).
5. 3-Methyl-2-oxobutanoic acid <=> L-Valine. Reaction R01214.
6. New starting compound: 2-Oxobutanoate => (S)-2-Aceto-2-hydroxybutanoate. Pyruvate + 2-Oxobutanoate <=> (S)-2-Aceto-2-hydroxybutanoate + CO2 (R08648, EC 2.2.1.6). Catalysed by acetolactate synthase I/II/III large subunit: K2F26_12370, ilvB; acetolactate synthase I/III small subunit: ilvN.
7. (S)-2-Aceto-2-hydroxybutanoate <=> (R)-3-Hydroxy-3-methyl-2-oxopentanoate (R05069, EC 1.1.1.86). Catalysed by ketol-acid reductoisomerase: ilvC.
8. (R)-3-Hydroxy-3-methyl-2-oxopentanoate => (R)-2,3-Dihydroxy-3-methylpentanoate. (R)-2,3-Dihydroxy-3-methylpentanoate + NADP+ <=> (R)-3-Hydroxy-3-methyl-2-oxopentanoate + NADPH + H+ (R05068, EC 1.1.1.86). Catalysed by ketol-acid reductoisomerase: ilvC.
9. (R)-2,3-Dihydroxy-3-methylpentanoate => (S)-3-Methyl-2-oxopentanoic acid. (R)-2,3-Dihydroxy-3-methylpentanoate <=> (S)-3-Methyl-2-oxopentanoic acid + H2O (R05070, EC 4.2.1.9). Catalysed by dihydroxy-acid dehydratase: ilvD.
10. (S)-3-Methyl-2-oxopentanoic acid <=> L-Isoleucine. Reaction R02199.

Isoleucine biosynthesis, pyruvate => 2-oxobutanoate (module M00535, partly present):
1. Pyruvate => (R)-2-Methylmalate. Reaction R07399.
2. (R)-2-Methylmalate => 2-Methylmaleate. (R)-2-Methylmalate <=> 2-Methylmaleate + H2O (R03896, EC 4.2.1.35). Catalysed by 3-isopropylmalate/(R)-2-methylmalate dehydratase large subunit: leuC; 3-isopropylmalate/(R)-2-methylmalate dehydratase small subunit: leuD.
3. 2-Methylmaleate => D-erythro-3-Methylmalate. 2-Methylmaleate + H2O <=> D-erythro-3-Methylmalate (R03898, EC 4.2.1.35). Catalysed by 3-isopropylmalate/(R)-2-methylmalate dehydratase large subunit: leuC; 3-isopropylmalate/(R)-2-methylmalate dehydratase small subunit: leuD.
4. D-erythro-3-Methylmalate => 2-Oxobutanoate. 2-Oxobutanoate + CO2 + NADH + H+ <=> D-erythro-3-Methylmalate + NAD+ (R00994, EC 1.1.1.85). Catalysed by 3-isopropylmalate dehydrogenase: leuB.

Further reactions:
  L-Aspartate => 4-Phospho-L-aspartate. ATP + L-Aspartate <=> ADP + 4-Phospho-L-aspartate (R00480, EC 2.7.2.4). Catalysed by aspartate kinase: K2F26_00565.
  4-Phospho-L-aspartate => L-Aspartate 4-semialdehyde. L-Aspartate 4-semialdehyde + Orthophosphate + NADP+ <=> 4-Phospho-L-aspartate + NADPH + H+ (R02291, EC 1.2.1.11). Catalysed by aspartate-semialdehyde dehydrogenase: K2F26_21755.
  Links 2-Oxoglutarate + L-Phenylalanine and L-Glutamate + Phenylpyruvate. L-Phenylalanine + 2-Oxoglutarate <=> Phenylpyruvate + L-Glutamate (R00694, EC 2.6.1.1). Catalysed by aspartate aminotransferase: K2F26_03750.
  Links 2-Oxoglutarate + L-Tyrosine and L-Glutamate + 3-(4-Hydroxyphenyl)pyruvate. L-Tyrosine + 2-Oxoglutarate <=> 3-(4-Hydroxyphenyl)pyruvate + L-Glutamate (R00734, EC 2.6.1.1). Catalysed by aspartate aminotransferase: K2F26_03750.
  2-Oxoglutarate => Succinyl-CoA. 2-Oxoglutarate + CoA + NAD+ <=> Succinyl-CoA + CO2 + NADH + H+ (R08549, EC 1.2.1.105). Catalysed by dihydrolipoyl dehydrogenase: lpdA.
  2-Oxoadipate => Glutaryl-CoA. 2-Oxoadipate + CoA + NAD+ <=> Glutaryl-CoA + CO2 + NADH + H+ (R01933, EC 1.2.1.-). Catalysed by dihydrolipoyl dehydrogenase: lpdA.
  3-Methyl-2-oxobutanoic acid => 2-Methylpropanoyl-CoA. 3-Methyl-2-oxobutanoic acid + CoA + NAD+ <=> 2-Methylpropanoyl-CoA + CO2 + NADH + H+ (R01210, EC 1.2.1.25). Catalysed by dihydrolipoyl dehydrogenase: lpdA.
  (S)-3-Methyl-2-oxopentanoic acid => (S)-2-Methylbutanoyl-CoA. (S)-3-Methyl-2-oxopentanoic acid + CoA + NAD+ <=> (S)-2-Methylbutanoyl-CoA + CO2 + NADH + H+ (R03171, EC 1.2.1.25). Catalysed by dihydrolipoyl dehydrogenase: lpdA.
  Oxaloacetate <=> L-Aspartate. L-Aspartate + 2-Oxoglutarate <=> Oxaloacetate + L-Glutamate (R00355, EC 2.6.1.1). Catalysed by aspartate aminotransferase: K2F26_03750.
  alpha-Isopropylmalate => (2R,3S)-3-Isopropylmalate. (2R,3S)-3-Isopropylmalate <=> alpha-Isopropylmalate (R10170, EC 4.2.1.33). Catalysed by 3-isopropylmalate/(R)-2-methylmalate dehydratase large subunit: leuC; 3-isopropylmalate/(R)-2-methylmalate dehydratase small subunit: leuD.
  (2R,3S)-3-Isopropylmalate => 4-Methyl-2-oxopentanoate. (2R,3S)-3-Isopropylmalate + NAD+ <=> 4-Methyl-2-oxopentanoate + CO2 + NADH + H+ (R10052, EC 1.1.1.85). Catalysed by 3-isopropylmalate dehydrogenase: leuB.
  4-Methyl-2-oxopentanoate => 3-Methylbutanoyl-CoA. 4-Methyl-2-oxopentanoate + CoA + NAD+ <=> 3-Methylbutanoyl-CoA + CO2 + NADH + H+ (R01651, EC 1.2.1.25). Catalysed by dihydrolipoyl dehydrogenase: lpdA.
  L-Alanine <=> Pyruvate. L-Alanine + Glyoxylate <=> Pyruvate + Glycine (R00369, EC 2.6.1.44). Catalysed by alanine-glyoxylate transaminase / serine-glyoxylate transaminase / serine-pyruvate transaminase: K2F26_22265.
  2-(2'-Methylthio)ethylmalic acid <=> 3-(2'-Methylthio)ethylmalic acid (R08620, EC 4.2.1.170). Catalysed by 3-isopropylmalate/(R)-2-methylmalate dehydratase large subunit: leuC.
  2-(3'-Methylthio)propylmalic acid <=> 3-(3'-Methylthio)propylmalic acid (R08624, EC 4.2.1.170). Catalysed by 3-isopropylmalate/(R)-2-methylmalate dehydratase large subunit: leuC.
  2-(4'-Methylthio)butylmalic acid <=> 3-(4'-Methylthio)butylmalic acid (R08628, EC 4.2.1.170). Catalysed by 3-isopropylmalate/(R)-2-methylmalate dehydratase large subunit: leuC.
  2-(5'-Methylthio)pentylmalic acid <=> 3-(5'-Methylthio)pentylmalic acid (R08634, EC 4.2.1.170). Catalysed by 3-isopropylmalate/(R)-2-methylmalate dehydratase large subunit: leuC.
  2-(6'-Methylthio)hexylmalic acid <=> 3-(6'-Methylthio)hexylmalic acid (R08641, EC 4.2.1.170). Catalysed by 3-isopropylmalate/(R)-2-methylmalate dehydratase large subunit: leuC.
  2-(7'-Methylthio)heptylmalic acid <=> 3-(7'-Methylthio)heptylmalic acid (R08645, EC 4.2.1.170). Catalysed by 3-isopropylmalate/(R)-2-methylmalate dehydratase large subunit: leuC.

Modules complete in this genome:
  Ornithine biosynthesis, glutamate => ornithine (M00028)
  Citrate cycle, first carbon oxidation, oxaloacetate => 2-oxoglutarate (M00010)
  Leucine biosynthesis, 2-oxoisovalerate => 2-oxoisocaproate (M00432)
  Pyruvate oxidation, pyruvate => acetyl-CoA (M00307)
